Pathway: Carbon metabolism - Staphylococcus aureus subsp. aureus 6850 (MSSA)
KEGG pathway saue01200
Organism: Staphylococcus aureus subsp. aureus 6850 (MSSA) (Prokaryotes > Bacteria > Bacilli > Staphylococcus)
Genes are placed on KEGG's reference pathway by orthology. The organism may not use every step.
Class: Pathway map

Carbon metabolism is the most basic aspect of life. This map presents an overall view of central carbon metabolism, where the number of carbons is shown for each compound denoted by a circle, excluding a cofactor (CoA, CoM, THF, or THMPT) that is replaced by an asterisk. The map contains carbon utilization pathways of glycolysis (map00010), pentose phosphate pathway (map00030), and citrate cycle (map00020), and six known carbon fixation pathways (map00710 and map00720) as well as some pathways of methane metabolism (map00680). The six carbon fixation pathways are: (1) reductive pentose phosphate cycle (Calvin cycle) in plants and cyanobacteria that perform oxygenic photosynthesis, (2) reductive citrate cycle in photosynthetic green sulfur bacteria and some chemolithoautotrophs, (3) 3-hydroxypropionate bi-cycle in photosynthetic green nonsulfur bacteria, two variants of 4-hydroxybutyrate pathways in Crenarchaeota called (4) hydroxypropionate-hydroxybutyrate cycle and (5) dicarboxylate-hydroxybutyrate cycle, and (6) reductive acetyl-CoA pathway in methanogenic bacteria.

[Pentose phosphate pathway (Pentose phosphate cycle) (module M00004, complete in this genome)]
Step 1: beta-D-Glucose 6-phosphate => D-Glucono-1,5-lactone 6-phosphate. beta-D-Glucose 6-phosphate + NADP+ <=> D-Glucono-1,5-lactone 6-phosphate + NADPH + H+ (R02736, EC 1.1.1.363, 1.1.1.49). Catalysed by glucose-6-phosphate 1-dehydrogenase: zwf (RSAU_001372). Alternatively: beta-D-Glucose 6-phosphate + NAD+ <=> D-Glucono-1,5-lactone 6-phosphate + NADH + H+ (R10907, EC 1.1.1.363). Catalysed by glucose-6-phosphate 1-dehydrogenase: zwf.
Step 2: D-Glucono-1,5-lactone 6-phosphate => 6-Phospho-D-gluconate. D-Glucono-1,5-lactone 6-phosphate + H2O <=> 6-Phospho-D-gluconate (R02035, EC 3.1.1.31). Catalysed by 6-phosphogluconolactonase: RSAU_001808.
Step 3: 6-Phospho-D-gluconate => D-Ribulose 5-phosphate. 6-Phospho-D-gluconate + NADP+ <=> D-Ribulose 5-phosphate + CO2 + NADPH + H+ (R01528, EC 1.1.1.44). Catalysed by 6-phosphogluconate dehydrogenase: gnd (RSAU_001377). Alternatively: 6-Phospho-D-gluconate + NAD+ <=> D-Ribulose 5-phosphate + CO2 + NADH + H+ (R10221, EC 1.1.1.343). Catalysed by 6-phosphogluconate dehydrogenase: gnd.
Step 4: D-Ribulose 5-phosphate <=> D-Xylulose 5-phosphate (R01529, EC 5.1.3.1). Catalysed by ribulose-phosphate 3-epimerase: rpe (RSAU_001104).
Step 5: From the product of step 3: D-Ribulose 5-phosphate <=> D-Ribose 5-phosphate. D-Ribose 5-phosphate <=> D-Ribulose 5-phosphate (R01056, EC 5.3.1.6). Catalysed by ribose 5-phosphate isomerase A: rpiA (RSAU_002171).
Step 6: D-Ribose 5-phosphate + D-Xylulose 5-phosphate <=> Sedoheptulose 7-phosphate + D-Glyceraldehyde 3-phosphate. Sedoheptulose 7-phosphate + D-Glyceraldehyde 3-phosphate <=> D-Ribose 5-phosphate + D-Xylulose 5-phosphate (R01641, EC 2.2.1.1). Catalysed by transketolase: tkt (RSAU_001224).
Step 7: Sedoheptulose 7-phosphate + D-Glyceraldehyde 3-phosphate <=> D-Erythrose 4-phosphate + D-Fructose 6-phosphate (R08575, EC 2.2.1.2). Catalysed by transaldolase: RSAU_001637.
Step 8: D-Erythrose 4-phosphate + D-Xylulose 5-phosphate <=> D-Fructose 6-phosphate + D-Glyceraldehyde 3-phosphate. D-Fructose 6-phosphate + D-Glyceraldehyde 3-phosphate <=> D-Erythrose 4-phosphate + D-Xylulose 5-phosphate (R01067, EC 2.2.1.1). Catalysed by transketolase: tkt.
Step 9: D-Fructose 6-phosphate <=> alpha-D-Glucose 6-phosphate. alpha-D-Glucose 6-phosphate <=> D-Fructose 6-phosphate (R13199, EC 5.3.1.9). Catalysed by glucose-6-phosphate isomerase: pgi (RSAU_000839).
Step 10: alpha-D-Glucose 6-phosphate <=> beta-D-Glucose 6-phosphate (R02739, EC 5.3.1.9). Catalysed by glucose-6-phosphate isomerase: pgi.

[Glycolysis (Embden-Meyerhof pathway), glucose => pyruvate (module M00001, complete in this genome)]
Step 1: alpha-D-Glucose => alpha-D-Glucose 6-phosphate. ATP + alpha-D-Glucose <=> ADP + alpha-D-Glucose 6-phosphate (R01786, EC 2.7.1.2). Catalysed by glucokinase: glkA (RSAU_001412).
Step 2: alpha-D-Glucose 6-phosphate <=> D-Fructose 6-phosphate. Reaction R13199 (pgi), as in step 9 of module M00004.
Step 3: D-Fructose 6-phosphate => D-Fructose 1,6-bisphosphate. ATP + D-Fructose 6-phosphate <=> ADP + D-Fructose 1,6-bisphosphate (R00756, EC 2.7.1.11). Catalysed by 6-phosphofructokinase 1: pfkA (RSAU_001556).
Step 4: D-Fructose 1,6-bisphosphate <=> Glycerone phosphate + D-Glyceraldehyde 3-phosphate (R01068, EC 4.1.2.13). Catalysed by fructose-bisphosphate aldolase, class I: fda (RSAU_002447); fructose-bisphosphate aldolase, class II: fbaA (RSAU_001963).
Step 5: Glycerone phosphate <=> D-Glyceraldehyde 3-phosphate. D-Glyceraldehyde 3-phosphate <=> Glycerone phosphate (R01015, EC 5.3.1.1). Catalysed by triosephosphate isomerase (TIM): tpiA (RSAU_000752).
Step 6: D-Glyceraldehyde 3-phosphate <=> 3-Phospho-D-glyceroyl phosphate. D-Glyceraldehyde 3-phosphate + Orthophosphate + NAD+ <=> 3-Phospho-D-glyceroyl phosphate + NADH + H+ (R01061, EC 1.2.1.12, 1.2.1.59). Catalysed by glyceraldehyde 3-phosphate dehydrogenase (phosphorylating): gapA1 (RSAU_000750); glyceraldehyde-3-phosphate dehydrogenase (NAD(P)+) (phosphorylating): gapA (RSAU_001545). Alternatively: D-Glyceraldehyde 3-phosphate + Orthophosphate + NADP+ <=> 3-Phospho-D-glyceroyl phosphate + NADPH + H+ (R01063, EC 1.2.1.59). Catalysed by glyceraldehyde-3-phosphate dehydrogenase (NAD(P)+) (phosphorylating): gapA.
Step 7: 3-Phospho-D-glyceroyl phosphate <=> 3-Phospho-D-glycerate. ATP + 3-Phospho-D-glycerate <=> ADP + 3-Phospho-D-glyceroyl phosphate (R01512, EC 2.7.2.3). Catalysed by phosphoglycerate kinase: pgk (RSAU_000751).
Step 8: 3-Phospho-D-glycerate <=> 2-Phospho-D-glycerate. 2-Phospho-D-glycerate <=> 3-Phospho-D-glycerate (R01518, EC 5.4.2.11, 5.4.2.12). Catalysed by 2,3-bisphosphoglycerate-dependent phosphoglycerate mutase: RSAU_000320, gpmA (RSAU_002255); 2,3-bisphosphoglycerate-independent phosphoglycerate mutase: gpmI (RSAU_000753).
Step 9: 2-Phospho-D-glycerate <=> Phosphoenolpyruvate. 2-Phospho-D-glycerate <=> Phosphoenolpyruvate + H2O (R00658, EC 4.2.1.11). Catalysed by enolase 1/2/3: eno (RSAU_000754).
Step 10: Phosphoenolpyruvate => Pyruvate. ATP + Pyruvate <=> ADP + Phosphoenolpyruvate (R00200, EC 2.7.1.40). Catalysed by pyruvate kinase: pykA (RSAU_001555).

[Citrate cycle (TCA cycle, Krebs cycle) (module M00009, complete in this genome)]
Step 1: Acetyl-CoA + Oxaloacetate <=> Citrate. Citrate + CoA <=> Acetyl-CoA + H2O + Oxaloacetate (R00351, EC 2.3.3.5). Catalysed by 2-methylcitrate synthase: RSAU_001553.
Step 2: Citrate => Isocitrate. Citrate <=> cis-Aconitate + H2O (R01325, EC 4.2.1.3). Catalysed by aconitate hydratase A / 2-methylisocitrate dehydratase: citB (RSAU_001232). Then: Isocitrate <=> cis-Aconitate + H2O (R01900, EC 4.2.1.3). Catalysed by aconitate hydratase A / 2-methylisocitrate dehydratase: citB. Alternatively: Citrate <=> Isocitrate (R01324, EC 4.2.1.3). Catalysed by aconitate hydratase A / 2-methylisocitrate dehydratase: citB.
Step 3: Isocitrate => 2-Oxoglutarate. Isocitrate + NADP+ <=> Oxalosuccinate + NADPH + H+ (R01899, EC 1.1.1.42). Catalysed by isocitrate dehydrogenase: citC (RSAU_001552). Then: Oxalosuccinate <=> 2-Oxoglutarate + CO2 (R00268, EC 1.1.1.42). Catalysed by isocitrate dehydrogenase: citC. Alternatively: Isocitrate + NADP+ <=> 2-Oxoglutarate + CO2 + NADPH + H+ (R00267, EC 1.1.1.42). Catalysed by isocitrate dehydrogenase: citC.
Step 4: 2-Oxoglutarate + Enzyme N6-(lipoyl)lysine => [Dihydrolipoyllysine-residue succinyltransferase] S-succinyldihydrolipoyllysine. 2-Oxoglutarate + Thiamin diphosphate <=> 3-Carboxy-1-hydroxypropyl-ThPP + CO2 (R00621, EC 1.2.4.2). Catalysed by 2-oxoglutarate dehydrogenase E1 component: odhA (RSAU_001293). Then: 3-Carboxy-1-hydroxypropyl-ThPP + Enzyme N6-(lipoyl)lysine <=> [Dihydrolipoyllysine-residue succinyltransferase] S-succinyldihydrolipoyllysine + Thiamin diphosphate (R03316, EC 1.2.4.2). Catalysed by 2-oxoglutarate dehydrogenase E1 component: odhA. Alternatively: 2-Oxoglutarate + Enzyme N6-(lipoyl)lysine <=> [Dihydrolipoyllysine-residue succinyltransferase] S-succinyldihydrolipoyllysine + CO2 (R01700, EC 1.2.4.2). Catalysed by 2-oxoglutarate dehydrogenase E1 component: odhA.
Step 5: [Dihydrolipoyllysine-residue succinyltransferase] S-succinyldihydrolipoyllysine => Succinyl-CoA + Enzyme N6-(dihydrolipoyl)lysine. Succinyl-CoA + Enzyme N6-(dihydrolipoyl)lysine <=> CoA + [Dihydrolipoyllysine-residue succinyltransferase] S-succinyldihydrolipoyllysine (R02570, EC 2.3.1.61). Catalysed by 2-oxoglutarate dehydrogenase E2 component (dihydrolipoamide succinyltransferase): odhB (RSAU_001292).
Step 6: Enzyme N6-(dihydrolipoyl)lysine => Enzyme N6-(lipoyl)lysine. Enzyme N6-(dihydrolipoyl)lysine + NAD+ <=> Enzyme N6-(lipoyl)lysine + NADH + H+ (R07618, EC 1.8.1.4). Catalysed by dihydrolipoyl dehydrogenase: pdhD (RSAU_000981), lpdA (RSAU_001385).
* Alternative to steps 4-5: 2-Oxoglutarate <=> Succinyl-CoA. 2 Reduced ferredoxin + Succinyl-CoA + CO2 + 2 H+ <=> 2 Oxidized ferredoxin + 2-Oxoglutarate + CoA (R01197, EC 1.2.7.11, 1.2.7.3). Catalysed by 2-oxoglutarate/2-oxoacid ferredoxin oxidoreductase subunit alpha: RSAU_001172; 2-oxoglutarate/2-oxoacid ferredoxin oxidoreductase subunit beta: RSAU_001173.
Step 7: Succinyl-CoA <=> Succinate. ATP + Succinate + CoA <=> ADP + Orthophosphate + Succinyl-CoA (R00405, EC 6.2.1.5). Catalysed by succinyl-CoA synthetase alpha subunit: sucD (RSAU_001128); succinyl-CoA synthetase beta subunit: sucC (RSAU_001127).
Step 8: Succinate <=> Fumarate. Quinone + Succinate <=> Hydroquinone + Fumarate (R02164, EC 1.3.5.1). Catalysed by succinate dehydrogenase flavoprotein subunit: sdhA (RSAU_001032); succinate dehydrogenase iron-sulfur subunit: sdhB (RSAU_001033); succinate dehydrogenase cytochrome b subunit: sdhC (RSAU_001031).
Step 9: Fumarate <=> (S)-Malate. (S)-Malate <=> Fumarate + H2O (R01082, EC 4.2.1.2). Catalysed by fumarate hydratase, class II: fumC (RSAU_001710).
Step 10: (S)-Malate => Oxaloacetate. (S)-Malate + Quinone <=> Oxaloacetate + Hydroquinone (R00361, EC 1.1.5.4). Catalysed by malate dehydrogenase (quinone): mqo1 (RSAU_002203), mqo2 (RSAU_002448).

[Formaldehyde assimilation, ribulose monophosphate pathway (module M00345, complete in this genome)]
Step 1: D-Ribulose 5-phosphate + Formaldehyde <=> D-arabino-Hex-3-ulose 6-phosphate (R05338, EC 4.1.2.43). Catalysed by 3-hexulose-6-phosphate synthase: hps (RSAU_000524).
Step 2: D-arabino-Hex-3-ulose 6-phosphate <=> D-Fructose 6-phosphate (R05339, EC 5.3.1.27). Catalysed by 6-phospho-3-hexuloisomerase: RSAU_000525.
Step 3: D-Fructose 6-phosphate => D-Fructose 1,6-bisphosphate. Reaction R00756 (pfkA), as in step 3 of module M00001.
Step 4: D-Fructose 1,6-bisphosphate <=> D-Glyceraldehyde 3-phosphate. Reaction R01068 (fda, fbaA), as in step 4 of module M00001.

[Glycine cleavage system (module M00621, complete in this genome)]
Step 1: Glycine + Lipoylprotein <=> [Protein]-S8-aminomethyldihydrolipoyllysine + CO2 (R03425, EC 1.4.4.2). Catalysed by glycine cleavage system P protein (glycine dehydrogenase) subunit 1: RSAU_001402; glycine cleavage system P protein (glycine dehydrogenase) subunit 2: RSAU_001401.
Step 2: [Protein]-S8-aminomethyldihydrolipoyllysine + Tetrahydrofolate <=> Dihydrolipoylprotein + 5,10-Methylenetetrahydrofolate + Ammonia (R04125, EC 2.1.2.10). Catalysed by glycine cleavage system T protein (aminomethyltransferase): gcvT (RSAU_001403).
Step 3: Dihydrolipoylprotein => Lipoylprotein. Dihydrolipoylprotein + NAD+ <=> Lipoylprotein + NADH + H+ (R03815, EC 1.8.1.4). Catalysed by dihydrolipoyl dehydrogenase: pdhD, lpdA.
Step 4: From the substrate of step 2: Glycine + Tetrahydrofolate => Ammonia + 5,10-Methylenetetrahydrofolate. Glycine + Tetrahydrofolate + NAD+ <=> 5,10-Methylenetetrahydrofolate + Ammonia + CO2 + NADH + H+ (R01221, EC 1.4.1.27). Catalysed by glycine cleavage system P protein (glycine dehydrogenase) subunit 1: RSAU_001402; glycine cleavage system P protein (glycine dehydrogenase) subunit 2: RSAU_001401; dihydrolipoyl dehydrogenase: pdhD, lpdA; glycine cleavage system T protein (aminomethyltransferase): gcvT; glycine cleavage system H protein: RSAU_000783.

[Cysteine biosynthesis, serine => cysteine (module M00021, complete in this genome)]
Step 1: L-Serine => O-Acetyl-L-serine. L-Serine + Acetyl-CoA <=> O-Acetyl-L-serine + CoA (R00586, EC 2.3.1.30). Catalysed by serine O-acetyltransferase: cysE (RSAU_000480).
Step 2: O-Acetyl-L-serine + Hydrogen sulfide => L-Cysteine. O-Acetyl-L-serine + Hydrogen sulfide <=> L-Cysteine + Acetate (R00897, EC 2.5.1.47). Catalysed by cysteine synthase: cysK (RSAU_000452).

[Phosphate acetyltransferase-acetate kinase pathway, acetyl-CoA => acetate (module M00579, complete in this genome)]
Step 1: Acetyl-CoA <=> Acetyl phosphate. Acetyl-CoA + Orthophosphate <=> CoA + Acetyl phosphate (R00230, EC 2.3.1.8). Catalysed by phosphate acetyltransferase: pta (RSAU_000540).
Step 2: Acetyl phosphate <=> Acetate. ATP + Acetate <=> ADP + Acetyl phosphate (R00315, EC 2.7.2.1). Catalysed by acetate kinase: ackA (RSAU_001568).

[Further reactions]
* Acetyl-CoA => Malonyl-CoA. ATP + Acetyl-CoA + HCO3- <=> ADP + Orthophosphate + Malonyl-CoA (R00742, EC 6.4.1.2). Catalysed by acetyl-CoA carboxylase, biotin carboxylase subunit: accC1 (RSAU_001393), accC2 (RSAU_001468); acetyl-CoA carboxylase carboxyl transferase subunit alpha: accA (RSAU_001557); acetyl-CoA carboxylase carboxyl transferase subunit beta: accD (RSAU_001558); acetyl-CoA carboxylase biotin carboxyl carrier protein: accB1 (RSAU_001394), accB2 (RSAU_001469).
* (S)-3-Hydroxybutanoyl-CoA <=> Acetoacetyl-CoA. (S)-3-Hydroxybutanoyl-CoA + NAD+ <=> Acetoacetyl-CoA + NADH + H+ (R01975, EC 1.1.1.35). Catalysed by 3-hydroxyacyl-CoA dehydrogenase: fadB (RSAU_000177).
* Acetoacetyl-CoA <=> Acetyl-CoA. 2 Acetyl-CoA <=> CoA + Acetoacetyl-CoA (R00238, EC 2.3.1.9). Catalysed by acetyl-CoA C-acetyltransferase: RSAU_000299, vraB (RSAU_000529).
* Acetyl-CoA <=> Pyruvate. 2 Reduced ferredoxin + Acetyl-CoA + CO2 + 2 H+ <=> 2 Oxidized ferredoxin + Pyruvate + CoA (R01196, EC 1.2.7.11). Catalysed by 2-oxoglutarate/2-oxoacid ferredoxin oxidoreductase subunit alpha: RSAU_001172; 2-oxoglutarate/2-oxoacid ferredoxin oxidoreductase subunit beta: RSAU_001173.
* D-Erythrose 4-phosphate + Glycerone phosphate => Sedoheptulose 1,7-bisphosphate. Sedoheptulose 1,7-bisphosphate <=> Glycerone phosphate + D-Erythrose 4-phosphate (R01829, EC 4.1.2.13). Catalysed by fructose-bisphosphate aldolase, class I: fda; fructose-bisphosphate aldolase, class II: fbaA.
* Pyruvate => Oxaloacetate. ATP + Pyruvate + HCO3- <=> ADP + Orthophosphate + Oxaloacetate (R00344, EC 6.4.1.1). Catalysed by pyruvate carboxylase: pyc (RSAU_000999).
* Hydrogen peroxide => Oxygen. 2 Hydrogen peroxide <=> Oxygen + 2 H2O (R00009, EC 1.11.1.6). Catalysed by catalase: katA (RSAU_001216).
* Glycine => L-Serine. 5,10-Methylenetetrahydrofolate + Glycine + H2O <=> Tetrahydrofolate + L-Serine (R00945, EC 2.1.2.1). Catalysed by glycine hydroxymethyltransferase: glyA (RSAU_001951).
* (S)-Malate <=> Pyruvate. (S)-Malate + NAD+ <=> Pyruvate + CO2 + NADH + H+ (R00214, EC 1.1.1.38). Catalysed by malate dehydrogenase (oxaloacetate-decarboxylating): RSAU_001559.
* Acetate => Acetyl-CoA. ATP + Acetate + CoA <=> AMP + Diphosphate + Acetyl-CoA (R00235, EC 6.2.1.1). Catalysed by acetyl-CoA synthetase: acsA (RSAU_001589), RSAU_002449.
* Formate + Tetrahydrofolate => 10-Formyltetrahydrofolate. Tetrahydrofolate + Formate + ATP <=> ADP + Orthophosphate + 10-Formyltetrahydrofolate (R00943, EC 6.3.4.3). Catalysed by formate--tetrahydrofolate ligase: fhs (RSAU_001588).
* 10-Formyltetrahydrofolate => 5,10-Methenyltetrahydrofolate. 5,10-Methenyltetrahydrofolate + H2O <=> 10-Formyltetrahydrofolate + H+ (R01655, EC 3.5.4.9). Catalysed by methylenetetrahydrofolate dehydrogenase (NADP+) / methenyltetrahydrofolate cyclohydrolase: folD (RSAU_000950).
* 5,10-Methenyltetrahydrofolate => 5,10-Methylenetetrahydrofolate. 5,10-Methylenetetrahydrofolate + NADP+ <=> 5,10-Methenyltetrahydrofolate + NADPH (R01220, EC 1.5.1.5). Catalysed by methylenetetrahydrofolate dehydrogenase (NADP+) / methenyltetrahydrofolate cyclohydrolase: folD.
* Oxaloacetate => Phosphoenolpyruvate. ATP + Oxaloacetate <=> ADP + Phosphoenolpyruvate + CO2 (R00341, EC 4.1.1.49). Catalysed by phosphoenolpyruvate carboxykinase (ATP): pckA (RSAU_001644).
* 3-Phospho-D-glycerate => 3-Phosphonooxypyruvate. 3-Phospho-D-glycerate + NAD+ <=> 3-Phosphonooxypyruvate + NADH + H+ (R01513, EC 1.1.1.95). Catalysed by D-3-phosphoglycerate dehydrogenase / 2-oxoglutarate reductase: serA (RSAU_001580).
* D-Ribose 5-phosphate <=> 5-Phospho-alpha-D-ribose 1-diphosphate. ATP + D-Ribose 5-phosphate <=> AMP + 5-Phospho-alpha-D-ribose 1-diphosphate (R01049, EC 2.7.6.1). Catalysed by ribose-phosphate pyrophosphokinase: prsA (RSAU_000439).
* (Z)-But-2-ene-1,2,3-tricarboxylate <=> (2S,3R)-3-Hydroxybutane-1,2,3-tricarboxylate. (2S,3R)-3-Hydroxybutane-1,2,3-tricarboxylate <=> (Z)-But-2-ene-1,2,3-tricarboxylate + H2O (R04425, EC 4.2.1.99). Catalysed by aconitate hydratase A / 2-methylisocitrate dehydratase: citB.
* Pyruvate => Acetyl-CoA. Pyruvate + CoA + NAD+ <=> Acetyl-CoA + CO2 + NADH + H+ (R00209, EC 1.2.1.104). Catalysed by pyruvate dehydrogenase E1 component subunit alpha: pdhA (RSAU_000978); pyruvate dehydrogenase E1 component subunit beta: pdhB (RSAU_000979); dihydrolipoyl dehydrogenase: pdhD, lpdA; pyruvate dehydrogenase E2 component (dihydrolipoyllysine-residue acetyltransferase): pdhC (RSAU_000980).
* 2-Oxoglutarate => Succinyl-CoA. 2-Oxoglutarate + CoA + NAD+ <=> Succinyl-CoA + CO2 + NADH + H+ (R08549, EC 1.2.1.105). Catalysed by 2-oxoglutarate dehydrogenase E1 component: odhA; dihydrolipoyl dehydrogenase: pdhD, lpdA; 2-oxoglutarate dehydrogenase E2 component (dihydrolipoamide succinyltransferase): odhB.
* alpha-D-Glucose 6-phosphate <=> beta-D-Fructose 6-phosphate (R02740, EC 5.3.1.9). Catalysed by glucose-6-phosphate isomerase: pgi.
* L-Serine => Ammonia + Pyruvate. L-Serine <=> Pyruvate + Ammonia (R00220, EC 4.3.1.17, 4.3.1.19). Catalysed by L-serine dehydratase: sdaAA (RSAU_002372), sdaAB (RSAU_002373); threonine dehydratase: ilvA (RSAU_001894).
* Ammonia => Carbamoyl phosphate. ATP + Ammonia + HCO3- <=> ADP + Carbamoyl phosphate + H2O (R00150, EC 2.7.2.2). Catalysed by carbamate kinase: arcC1 (RSAU_001050), arcC (RSAU_002475).
* Formate => CO2. Formate + NAD+ <=> H+ + CO2 + NADH (R00519, EC 1.17.1.9). Catalysed by formate dehydrogenase major subunit: mopB (RSAU_002146).
* D-Gluconic acid => 6-Phospho-D-gluconate. ATP + D-Gluconic acid <=> ADP + 6-Phospho-D-gluconate (R01737, EC 2.7.1.12). Catalysed by gluconokinase: gntK (RSAU_002343).

[Modules complete in this genome]
* Cysteine biosynthesis, serine => cysteine (M00021)
* Formaldehyde assimilation, ribulose monophosphate pathway (M00345)
* Citrate cycle, first carbon oxidation, oxaloacetate => 2-oxoglutarate (M00010)
* Citrate cycle, second carbon oxidation, 2-oxoglutarate => oxaloacetate (M00011)
* Glycolysis, core module involving three-carbon compounds (M00002)
* Pentose phosphate pathway (Pentose phosphate cycle) (M00004)
* PRPP biosynthesis, ribose-5P => PRPP (M00005)
* Pentose phosphate pathway, oxidative phase, glucose-6P => ribulose-5P (M00006)
* Glycolysis (Embden-Meyerhof pathway), glucose => pyruvate (M00001)
* Pentose phosphate pathway, non-oxidative phase, fructose-6P => ribose-5P (M00007)
* Citrate cycle (TCA cycle, Krebs cycle) (M00009)
* Glycine cleavage system (M00621)
* Phosphate acetyltransferase-acetate kinase pathway, acetyl-CoA => acetate (M00579)
* Pentose phosphate pathway, archaea, fructose-6P => ribose-5P (M00580)
* Pyruvate oxidation, pyruvate => acetyl-CoA (M00307)
